A KEGG organism pathway
Organism: Acinetobacter venetianus (Prokaryotes > Bacteria > other Gammaproteobacteria > Acinetobacter)
Projected from a reference pathway through KEGG orthologs, so not all of it need apply to this organism.
Only part of this genome's gene assignments is listed here.

[Reaction sequence 1]
Step 1: Benzoate => (1R,6S)-1,6-Dihydroxycyclohexa-2,4-diene-1-carboxylate. Benzoate + NADH + H+ + Oxygen <=> (1R,6S)-1,6-Dihydroxycyclohexa-2,4-diene-1-carboxylate + NAD+ (R05621, EC 1.14.12.10). Catalysed by benzoate/toluate 1,2-dioxygenase subunit alpha: benA (HWI77_08280); benzoate/toluate 1,2-dioxygenase subunit beta: benB (HWI77_08285); benzoate/toluate 1,2-dioxygenase reductase component: HWI77_08290.
Step 2: (1R,6S)-1,6-Dihydroxycyclohexa-2,4-diene-1-carboxylate => Catechol. (1R,6S)-1,6-Dihydroxycyclohexa-2,4-diene-1-carboxylate + NAD+ <=> Catechol + NADH + CO2 + H+ (R00813, EC 1.3.1.25). Catalysed by dihydroxycyclohexadiene carboxylate dehydrogenase: HWI77_08295.
Step 3: New starting compound: Toluate => cis-1,2-Dihydroxy-4-methylcyclohexa-3,5-diene-1-carboxylate. Toluate + Oxygen + NADH + H+ <=> cis-1,2-Dihydroxy-4-methylcyclohexa-3,5-diene-1-carboxylate + NAD+ (R05290, EC 1.14.12.-). Catalysed by benzoate/toluate 1,2-dioxygenase subunit alpha: benA; benzoate/toluate 1,2-dioxygenase subunit beta: benB; benzoate/toluate 1,2-dioxygenase reductase component: HWI77_08290.
Step 4: cis-1,2-Dihydroxy-4-methylcyclohexa-3,5-diene-1-carboxylate => 4-Methylcatechol. cis-1,2-Dihydroxy-4-methylcyclohexa-3,5-diene-1-carboxylate + NAD+ <=> 4-Methylcatechol + CO2 + NADH + H+ (R05292, EC 1.3.1.67). Catalysed by dihydroxycyclohexadiene carboxylate dehydrogenase: HWI77_08295.
Step 5: New starting compound: o-Toluate => 1,2-Dihydroxy-6-methylcyclohexa-3,5-dienecarboxylate. o-Toluate + Oxygen + NADH + H+ <=> 1,2-Dihydroxy-6-methylcyclohexa-3,5-dienecarboxylate + NAD+ (R05428, EC 1.14.12.-). Catalysed by benzoate/toluate 1,2-dioxygenase subunit alpha: benA; benzoate/toluate 1,2-dioxygenase subunit beta: benB; benzoate/toluate 1,2-dioxygenase reductase component: HWI77_08290.
Step 6: 1,2-Dihydroxy-6-methylcyclohexa-3,5-dienecarboxylate => 2,3-Dihydroxytoluene. 1,2-Dihydroxy-6-methylcyclohexa-3,5-dienecarboxylate + NAD+ <=> 2,3-Dihydroxytoluene + NADH + CO2 + H+ (R05314, EC 1.3.1.68). Catalysed by dihydroxycyclohexadiene carboxylate dehydrogenase: HWI77_08295.
Step 7: New starting compound: m-Methylbenzoate => 1,6-Dihydroxy-5-methylcyclohexa-2,4-dienecarboxylate. m-Methylbenzoate + NADH + Oxygen + H+ <=> 1,6-Dihydroxy-5-methylcyclohexa-2,4-dienecarboxylate + NAD+ (R05665, EC 1.14.12.-). Catalysed by benzoate/toluate 1,2-dioxygenase subunit alpha: benA; benzoate/toluate 1,2-dioxygenase subunit beta: benB; benzoate/toluate 1,2-dioxygenase reductase component: HWI77_08290.
Step 8: 1,6-Dihydroxy-5-methylcyclohexa-2,4-dienecarboxylate => 2,3-Dihydroxytoluene. 1,6-Dihydroxy-5-methylcyclohexa-2,4-dienecarboxylate + NAD+ <=> 2,3-Dihydroxytoluene + CO2 + NADH + H+ (R05309, EC 1.3.1.-). Catalysed by dihydroxycyclohexadiene carboxylate dehydrogenase: HWI77_08295.

[Reaction sequence 2 (genes listed for only part of it)]
Step 1: Catechol => cis,cis-Muconate. Reaction R00817.
Step 2: cis,cis-Muconate => (S)-5-Oxo-2,5-dihydrofuran-2-acetate. Reaction R06989.
Step 3: (S)-5-Oxo-2,5-dihydrofuran-2-acetate <=> 2-Oxo-2,3-dihydrofuran-5-acetate (R06990, EC 5.3.3.4). Catalysed by muconolactone D-isomerase: catC (HWI77_08270).
Step 4: 2-Oxo-2,3-dihydrofuran-5-acetate => 3-Oxoadipate. 2-Oxo-2,3-dihydrofuran-5-acetate + H2O <=> 3-Oxoadipate (R02991, EC 3.1.1.24). Catalysed by 3-oxoadipate enol-lactonase: pcaD (HWI77_08320), pcaD (HWI77_09990).

[Further reactions]
  trans-Cinnamate => cis-3-(3-Carboxyethenyl)-3,5-cyclohexadiene-1,2-diol. trans-Cinnamate + Oxygen + NADH + H+ <=> cis-3-(3-Carboxyethenyl)-3,5-cyclohexadiene-1,2-diol + NAD+ (R06783, EC 1.14.12.19). Catalysed by 3-phenylpropionate/trans-cinnamate dioxygenase ferredoxin reductase component: HWI77_11030.
  Toluate => cis-1,2-Dihydroxy-4-methylcyclohexa-3,5-diene-1-carboxylate. Toluate + Oxygen + NADPH + H+ <=> cis-1,2-Dihydroxy-4-methylcyclohexa-3,5-diene-1-carboxylate + NADP+ (R05291, EC 1.14.12.-). Catalysed by benzoate/toluate 1,2-dioxygenase subunit alpha: benA; benzoate/toluate 1,2-dioxygenase subunit beta: benB; benzoate/toluate 1,2-dioxygenase reductase component: HWI77_08290.
  cis-1,2-Dihydroxy-4-methylcyclohexa-3,5-diene-1-carboxylate => 4-Methylcatechol. cis-1,2-Dihydroxy-4-methylcyclohexa-3,5-diene-1-carboxylate + NADP+ <=> 4-Methylcatechol + CO2 + NADPH + H+ (R05293, EC 1.3.1.67). Catalysed by dihydroxycyclohexadiene carboxylate dehydrogenase: HWI77_08295.
  3,4-Dihydroxybenzoate => 3-Carboxy-cis,cis-muconate. 3,4-Dihydroxybenzoate + Oxygen <=> 3-Carboxy-cis,cis-muconate (R01631, EC 1.13.11.3). Catalysed by protocatechuate 3,4-dioxygenase, alpha subunit: pcaG (HWI77_09970); protocatechuate 3,4-dioxygenase, beta subunit: pcaH (HWI77_09975).
  3-Carboxy-cis,cis-muconate => 2-Carboxy-2,5-dihydro-5-oxofuran-2-acetate. 2-Carboxy-2,5-dihydro-5-oxofuran-2-acetate <=> 3-Carboxy-cis,cis-muconate (R03307, EC 5.5.1.2). Catalysed by 3-carboxy-cis,cis-muconate cycloisomerase: pcaB (HWI77_09995).
  2-Carboxy-2,5-dihydro-5-oxofuran-2-acetate => 2-Oxo-2,3-dihydrofuran-5-acetate. 2-Carboxy-2,5-dihydro-5-oxofuran-2-acetate <=> 2-Oxo-2,3-dihydrofuran-5-acetate + CO2 (R03470, EC 4.1.1.44). Catalysed by 4-carboxymuconolactone decarboxylase: HWI77_14190.
  Benzoate => (1R,6S)-1,6-Dihydroxycyclohexa-2,4-diene-1-carboxylate. Benzoate + NADPH + H+ + Oxygen <=> (1R,6S)-1,6-Dihydroxycyclohexa-2,4-diene-1-carboxylate + NADP+ (R05622, EC 1.14.12.10). Catalysed by benzoate/toluate 1,2-dioxygenase subunit alpha: benA; benzoate/toluate 1,2-dioxygenase subunit beta: benB; benzoate/toluate 1,2-dioxygenase reductase component: HWI77_08290.
  Phenylpropanoate => cis-3-(Carboxy-ethyl)-3,5-cyclo-hexadiene-1,2-diol. Phenylpropanoate + Oxygen + NADH + H+ <=> cis-3-(Carboxy-ethyl)-3,5-cyclo-hexadiene-1,2-diol + NAD+ (R06782, EC 1.14.12.19). Catalysed by 3-phenylpropionate/trans-cinnamate dioxygenase ferredoxin reductase component: HWI77_11030.
  1-Hydroxymethylnaphthalene => 1-Naphthaldehyde. 1-Hydroxymethylnaphthalene + NAD+ <=> 1-Naphthaldehyde + NADH + H+ (R06917, EC 1.1.1.1). Catalysed by S-(hydroxymethyl)glutathione dehydrogenase / alcohol dehydrogenase: HWI77_08405; alcohol dehydrogenase: HWI77_08335.
  (2-Naphthyl)methanol => 2-Naphthaldehyde. (2-Naphthyl)methanol + NAD+ <=> 2-Naphthaldehyde + NADH + H+ (R06927, EC 1.1.1.1). Catalysed by S-(hydroxymethyl)glutathione dehydrogenase / alcohol dehydrogenase: HWI77_08405; alcohol dehydrogenase: HWI77_08335.
  2-Fluorobenzoate => 6-Fluorocyclohexadiene-cis,cis-1,2-diol-1-carboxylate. 2-Fluorobenzoate + NADH + H+ + Oxygen <=> 6-Fluorocyclohexadiene-cis,cis-1,2-diol-1-carboxylate + NAD+ (R08101, EC 1.14.12.10). Catalysed by benzoate/toluate 1,2-dioxygenase subunit alpha: benA; benzoate/toluate 1,2-dioxygenase subunit beta: benB; benzoate/toluate 1,2-dioxygenase reductase component: HWI77_08290.
  3-Fluorobenzoate => 5-Fluorocyclohexadiene-cis,cis-1,2-diol-1-carboxylate. 3-Fluorobenzoate + NADH + H+ + Oxygen <=> 5-Fluorocyclohexadiene-cis,cis-1,2-diol-1-carboxylate + NAD+ (R08109, EC 1.14.12.10). Catalysed by benzoate/toluate 1,2-dioxygenase subunit alpha: benA; benzoate/toluate 1,2-dioxygenase subunit beta: benB; benzoate/toluate 1,2-dioxygenase reductase component: HWI77_08290.
  5-Fluorocyclohexadiene-cis,cis-1,2-diol-1-carboxylate => 4-Fluorocatechol. 5-Fluorocyclohexadiene-cis,cis-1,2-diol-1-carboxylate + NAD+ <=> 4-Fluorocatechol + NADH + CO2 + H+ (R08112, EC 1.3.1.25). Catalysed by dihydroxycyclohexadiene carboxylate dehydrogenase: HWI77_08295.
  4-Fluorobenzoate => 4-Fluorocyclohexadiene-cis,cis-1,2-diol-1-carboxylate. 4-Fluorobenzoate + NADH + H+ + Oxygen <=> 4-Fluorocyclohexadiene-cis,cis-1,2-diol-1-carboxylate + NAD+ (R08110, EC 1.14.12.10). Catalysed by benzoate/toluate 1,2-dioxygenase subunit alpha: benA; benzoate/toluate 1,2-dioxygenase subunit beta: benB; benzoate/toluate 1,2-dioxygenase reductase component: HWI77_08290.
  4-Fluorocyclohexadiene-cis,cis-1,2-diol-1-carboxylate => 4-Fluorocatechol. 4-Fluorocyclohexadiene-cis,cis-1,2-diol-1-carboxylate + NAD+ <=> 4-Fluorocatechol + NADH + CO2 + H+ (R08113, EC 1.3.1.25). Catalysed by dihydroxycyclohexadiene carboxylate dehydrogenase: HWI77_08295.

The pathway described above: Degradation of aromatic compounds - Acinetobacter venetianus
KEGG pathway avz01220
Class: Pathway map

[Modules complete in this genome]
  Benzoate degradation, benzoate => catechol / methylbenzoate => methylcatechol (M00551)
